One subsystem of AGORA2 Bacillus thuringiensis BMB171, a genome-scale metabolic model of Bacillus thuringiensis BMB171, version 2.01: 191 reactions and 36 genes (part 1 of 2).

1. 14-methyl-hexa-decanoyl-ACP[acyl-carrier-protein] transferase, EC 2.3.1.180
   14-methyl-hexa-decanoyl-ACP + CoA <=> acyl carrier protein + fa12coa,Anteiso-C17:0 CoA Anteisoheptadecanoyl-CoA  (cytosol)
   Genes: BMB171_RS19090
   MetaNetX MNXR53361

2. 2-methylbutanoyl-CoA[acyl-carrier-protein] transferase, EC 2.3.1.180
   2-methylbutanoyl-CoA(4-) + acyl carrier protein <=> 2-methylbutanoyl-ACP,2-methylbutyryl-ACP + CoA  (cytosol)
   Genes: BMB171_RS19090
   MetaNetX MNXR53357

3. 12-methyl-tetra-decanoyl-ACP[acyl-carrier-protein] transferase, EC 2.3.1.180
   12-methyl-tetra-decanoyl-ACP + CoA <=> acyl carrier protein + fa4coa,Anteiso-C15:0 CoA Anteisopentadecanoyl-CoA  (cytosol)
   Genes: BMB171_RS19090
   MetaNetX MNXR53360

4. 2-methylpropionyl-CoA[acyl-carrier-protein] transferase, EC 2.3.1.180
   acyl carrier protein + isobutyryl-CoA(4-) <=> 2-methylpropionyl-ACP,isobutyryl-ACP + CoA  (cytosol)
   Genes: BMB171_RS19090
   MetaNetX MNXR53359

5. 14-methyl-pentadecanoyl-ACP[acyl-carrier-protein] transferase, EC 2.3.1.180
   14-methyl-pentadecanoyl-ACP + CoA <=> acyl carrier protein + fa6coa,Iso-C16:0 CoA Isohexadecanoyl-CoA  (cytosol)
   Genes: BMB171_RS19090
   MetaNetX MNXR53365

6. 15-methyl-hexa-decanoyl-ACP[acyl-carrier-protein] transferase, EC 2.3.1.180
   15-methyl-hexa-decanoyl-ACP + CoA <=> acyl carrier protein + fa11coa, Iso-C17:0 CoA Isoheptadecanoyl-CoA  (cytosol)
   Genes: BMB171_RS19090
   MetaNetX MNXR53363

7. 13-methyl-tetra-decanoyl-ACP[acyl-carrier-protein] transferase, EC 2.3.1.180
   13-methyl-tetra-decanoyl-ACP + CoA <=> acyl carrier protein + fa3coa,Iso-C15:0 CoA Isopentadecanoyl-CoA  (cytosol)
   Genes: BMB171_RS19090
   MetaNetX MNXR53362

8. 12-methyl-tridecanoyl-ACP[acyl-carrier-protein] transferase, EC 2.3.1.180
   12-methyl-tridecanoyl-ACP + CoA <=> acyl carrier protein + fa1coa,Iso-C14:0 CoA Isotetradecanoyl-CoA  (cytosol)
   Genes: BMB171_RS19090
   MetaNetX MNXR53364

9. 3-methylbutanoyl-CoA[acyl-carrier-protein] transferase, EC 2.3.1.180
   acyl carrier protein + Isovaleryl-CoA <=> 3-methylbutanoyl-ACP,isovaleryl-ACP + CoA  (cytosol)
   Genes: BMB171_RS19090
   MetaNetX MNXR53358

10. hexadecanoyl-ACP[acyl-carrier-protein] transferase, EC 2.3.1.180
   CoA + Palmitoyl-ACP (n-C16:0ACP) <=> acyl carrier protein + Palmitoyl-CoA (n-C16:0CoA)  (cytosol)
   Genes: BMB171_RS19090
   MetaNetX MNXR78083

11. stearyl-ACP[acyl-carrier-protein] transferase, EC 2.3.1.180
   CoA + Octadecanoyl-ACP (n-C18:0ACP) <=> acyl carrier protein + Stearoyl-CoA (n-C18:0CoA)  (cytosol)
   Genes: BMB171_RS19090
   MetaNetX MNXR53368

12. tetradecanoyl-ACP[acyl-carrier-protein] transferase, EC 2.3.1.180
   CoA + Myristoyl-ACP (n-C14:0ACP) <=> acyl carrier protein + Tetradecanoyl-CoA (n-C14:0CoA)  (cytosol)
   Genes: BMB171_RS19090
   MetaNetX MNXR53366

13. myristoyl-1-acylglycerol-3-phosphate O-acyltransferase, EC 2.3.1.51
   1-tetradecanoyl-sn-glycerol 3-phosphate + Tetradecanoyl-CoA (n-C14:0CoA) => CoA + 1,2-ditetradecanoyl-sn-glycerol 3-phosphate  (cytosol)
   Genes: BMB171_RS01165 or BMB171_RS10885
   MetaNetX MNXR94333

14. CDP-diacylglycerol synthetase (n-C14:0), EC 2.7.7.41
   CTP + H+ + 1,2-ditetradecanoyl-sn-glycerol 3-phosphate => CDP-1,2-ditetradecanoylglycerol + Diphosphate  (cytosol)
   Genes: BMB171_RS18940
   MetaNetX MNXR82152

15. Phosphatidylglycerol synthase (n-C14:0), EC 2.7.8.5
   CDP-1,2-ditetradecanoylglycerol + Glycerol 3-phosphate => CMP + H+ + Phosphatidylglycerophosphate (ditetradecanoyl, n-C14:0)  (cytosol)
   Genes: BMB171_RS18740
   MetaNetX MNXR69693

16. phosphatidylglycerol phosphate phosphatase (n-C14:0), EC 3.1.3.27
   H2O + Phosphatidylglycerophosphate (ditetradecanoyl, n-C14:0) => Phosphatidylglycerol (ditetradecanoyl, n-C14:0) + phosphate  (cytosol)
   Genes: BMB171_RS23685 or BMB171_RS11210 or BMB171_RS06520
   MetaNetX MNXR94243

17. myristoyl-cardiolipin synthase, EC 2.7.8.-
   2 Phosphatidylglycerol (ditetradecanoyl, n-C14:0) <=> cardiolipin (tetratetradecanoyl, n-C14:0) + Glycerol  (cytosol)
   Genes: BMB171_RS06070 or BMB171_RS08925 or BMB171_RS03230 or BMB171_RS26710 or BMB171_RS10080
   MetaNetX MNXR94338

18. palmitoyl-cardiolipin synthase, EC 2.7.8.-
   2 Phosphatidylglycerol (dihexadecanoyl, n-C16:0) <=> cardiolipin (tetrahexadecanoyl, n-C16:0) + Glycerol  (cytosol)
   Genes: BMB171_RS06070 or BMB171_RS08925 or BMB171_RS03230 or BMB171_RS26710 or BMB171_RS10080
   MetaNetX MNXR80553

19. stearoyl-cardiolipin synthase, EC 2.7.8.-
   2 Phosphatidylglycerol (dioctadecanoyl, n-C18:0) <=> cardiolipin (tetraoctadecanoyl, n-C18:0) + Glycerol  (cytosol)
   Genes: BMB171_RS08925 or BMB171_RS06070 or BMB171_RS10080 or BMB171_RS26710 or BMB171_RS03230
   MetaNetX MNXR80555

20. anteisopentadecanoyl-cardiolipin synthase, EC 2.7.8.-
   2 Phosphatidylglycerol (12-methyl-tetradecanoyl, anteiso-C15) <=> cardiolipin (12-methyl-tetradecanoyl, anteiso-C15) + Glycerol  (cytosol)
   Genes: BMB171_RS03230 or BMB171_RS10080 or BMB171_RS26710 or BMB171_RS06070 or BMB171_RS08925
   MetaNetX MNXR80560

21. anteisoheptadecanoyl-cardiolipin synthase, EC 2.7.8.-
   2 Phosphatidylglycerol (14-methyl-hexadecanoyl, anteiso-C17) <=> cardiolipin (14-methyl-hexadecanoyl, anteiso-C17) + Glycerol  (cytosol)
   Genes: BMB171_RS03230 or BMB171_RS10080 or BMB171_RS26710 or BMB171_RS06070 or BMB171_RS08925
   MetaNetX MNXR80557

22. isotetradecanoyl-cardiolipin synthase, EC 2.7.8.-
   2 Phosphatidylglycerol (12-methyltridecanoyl, iso-C14) <=> cardiolipin (12-methyl-tridecanoyl, iso-C14) + Glycerol  (cytosol)
   Genes: BMB171_RS03230 or BMB171_RS26710 or BMB171_RS10080 or BMB171_RS06070 or BMB171_RS08925
   MetaNetX MNXR80558

23. isopentadecanoyl-cardiolipin synthase, EC 2.7.8.-
   2 Phosphatidylglycerol (13-methyltetradecanoyl, iso-C15) <=> cardiolipin (13-methyl-tetradecanoyl, iso-C15) + Glycerol  (cytosol)
   Genes: BMB171_RS03230 or BMB171_RS10080 or BMB171_RS26710 or BMB171_RS06070 or BMB171_RS08925
   MetaNetX MNXR80559

24. isohexadecanoyl-cardiolipin synthase, EC 2.7.8.-
   2 Phosphatidylglycerol (14-methylpentadecanoyl, iso-C16) <=> cardiolipin (14-methyl-pentadecanoyl, iso-C16) + Glycerol  (cytosol)
   Genes: BMB171_RS06070 or BMB171_RS08925 or BMB171_RS03230 or BMB171_RS10080 or BMB171_RS26710
   MetaNetX MNXR80561

25. isoheptadecanoyl-cardiolipin synthase, EC 2.7.8.-
   2 Phosphatidylglycerol (15-methyl-hexadecanoyl, iso-C17) <=> cardiolipin (15-methyl-hexadecanoyl, iso-C17) + Glycerol  (cytosol)
   Genes: BMB171_RS03230 or BMB171_RS26710 or BMB171_RS10080 or BMB171_RS06070 or BMB171_RS08925
   MetaNetX MNXR80556

26. Glycerol Kinase, EC 2.7.1.30
   ATP + Glycerol => ADP + Glycerol 3-phosphate + H+  (cytosol)
   Genes: BMB171_RS05280
   Rhea 21647; KEGG R00847; MetaNetX MNXR100348

27. glycerol-3-phosphate acyltransferase (C12:0), EC 2.3.1.15
   Dodecanoyl-ACP (n-C12:0ACP) + Glycerol 3-phosphate => 1-acyl-sn-glycerol 3-phosphate(2-) + acyl carrier protein  (cytosol)
   Genes: BMB171_RS17855 and BMB171_RS19095
   MetaNetX MNXR55513

28. 1-tetradecanoyl-sn-glycerol 3-phosphate O-acyltransferase (n-C12:0), EC 2.3.1.51
   1-acyl-sn-glycerol 3-phosphate(2-) + Dodecanoyl-ACP (n-C12:0ACP) => acyl carrier protein + 1,2-didodecanoyl-sn-glycerol 3-phosphate  (cytosol)
   Genes: BMB171_RS01165 or BMB171_RS10885
   MetaNetX MNXR68311

29. CDP-diacylglycerol synthetase (n-C12:0), EC 2.7.7.41
   CTP + H+ + 1,2-didodecanoyl-sn-glycerol 3-phosphate => CDP-1,2-didodecanoylglycerol + Diphosphate  (cytosol)
   Genes: BMB171_RS18940
   MetaNetX MNXR68647

30. Phosphatidylglycerol synthase (n-C12:0), EC 2.7.8.5
   CDP-1,2-didodecanoylglycerol + Glycerol 3-phosphate => CMP + H+ + Phosphatidylglycerophosphate (didodecanoyl, n-C12:0)  (cytosol)
   Genes: BMB171_RS18740
   MetaNetX MNXR69692

31. phosphatidylglycerol phosphate phosphatase (n-C14:0), EC 3.1.3.27
   H2O + Phosphatidylglycerophosphate (didodecanoyl, n-C12:0) => Phosphatidylglycerol (didodecanoyl, n-C12:0) + phosphate  (cytosol)
   Genes: BMB171_RS23685 or BMB171_RS11210 or BMB171_RS06520
   MetaNetX MNXR69680

32. Phosphatidylserine syntase (n-C12:0), EC 2.7.8.8
   CDP-1,2-didodecanoylglycerol + L-serine => CMP + H+ + phosphatidylserine (didodecanoyl, n-C12:0)  (cytosol)
   Genes: BMB171_RS07160 or BMB171_RS17345 or BMB171_RS04995
   MetaNetX MNXR69812

33. Phosphatidylserine decarboxylase (n-C12:0), EC 4.1.1.65
   H+ + phosphatidylserine (didodecanoyl, n-C12:0) => CO2 + phosphatidylethanolamine (didodecanoyl, n-C12:0)  (cytosol)
   Genes: BMB171_RS21640
   MetaNetX MNXR84034

34. Lysophospholipase L1 (2-acylglycerophosphotidate, n-C12:0), EC 3.1.1.5
   1-acyl-sn-glycerol 3-phosphate(2-) + H2O => laurate + Glycerol 3-phosphate + H+  (cytosol)
   Genes: BMB171_RS09185 or BMB171_RS23675
   MetaNetX MNXR3269

35. glycerol-3-phosphate acyltransferase (C14:0), EC 2.3.1.15
   Glycerol 3-phosphate + Myristoyl-ACP (n-C14:0ACP) => 1-tetradecanoyl-sn-glycerol 3-phosphate + acyl carrier protein  (cytosol)
   Genes: BMB171_RS17855 and BMB171_RS19095
   MetaNetX MNXR69065

36. 1-tetradecanoyl-sn-glycerol 3-phosphate O-acyltransferase (n-C14:0), EC 2.3.1.51
   1-tetradecanoyl-sn-glycerol 3-phosphate + Myristoyl-ACP (n-C14:0ACP) => acyl carrier protein + 1,2-ditetradecanoyl-sn-glycerol 3-phosphate  (cytosol)
   Genes: BMB171_RS10885 or BMB171_RS01165
   MetaNetX MNXR81582

37. Lysophospholipase L1 (2-acylglycerophosphotidate, n-C14:0), EC 3.1.1.5
   1-tetradecanoyl-sn-glycerol 3-phosphate + H2O => Glycerol 3-phosphate + H+ + tetradecanoate (n-C14:0)  (cytosol)
   Genes: BMB171_RS09185 or BMB171_RS23675
   MetaNetX MNXR3270

38. glycerol-3-phosphate acyltransferase (C14:1), EC 2.3.1.15
   Glycerol 3-phosphate + cis-tetradec-7-enoyl-[acyl-carrier protein] (n-C14:1) => 1-tetradec-7-enoyl-sn-glycerol 3-phosphate + acyl carrier protein  (cytosol)
   Genes: BMB171_RS17855 and BMB171_RS19095
   MetaNetX MNXR69066

39. 1-tetradec-7-enoyl-sn-glycerol 3-phosphate O-acyltransferase (n-C14:1), EC 2.3.1.51
   1-tetradec-7-enoyl-sn-glycerol 3-phosphate + cis-tetradec-7-enoyl-[acyl-carrier protein] (n-C14:1) => acyl carrier protein + 1,2-ditetradec-7-enoyl-sn-glycerol 3-phosphate  (cytosol)
   Genes: BMB171_RS10885 or BMB171_RS01165
   MetaNetX MNXR68313

40. CDP-diacylglycerol synthetase (n-C14:1), EC 2.7.7.41
   CTP + H+ + 1,2-ditetradec-7-enoyl-sn-glycerol 3-phosphate => CDP-1,2-ditetradec-7-enoylglycerol + Diphosphate  (cytosol)
   Genes: BMB171_RS18940
   MetaNetX MNXR68649

41. Phosphatidylglycerol synthase (n-C14:1), EC 2.7.8.5
   CDP-1,2-ditetradec-7-enoylglycerol + Glycerol 3-phosphate => CMP + H+ + Phosphatidylglycerophosphate (ditetradec-7-enoyl, n-C14:1)  (cytosol)
   Genes: BMB171_RS18740
   MetaNetX MNXR69694

42. phosphatidylglycerol phosphate phosphatase (n-C14:1), EC 3.1.3.27
   H2O + Phosphatidylglycerophosphate (ditetradec-7-enoyl, n-C14:1) => Phosphatidylglycerol (ditetradec-7-enoyl, n-C14:1) + phosphate  (cytosol)
   Genes: BMB171_RS06520 or BMB171_RS23685 or BMB171_RS11210
   MetaNetX MNXR94244

43. Phosphatidylserine syntase (n-C14:1), EC 2.7.8.8
   CDP-1,2-ditetradec-7-enoylglycerol + L-serine => CMP + H+ + phosphatidylserine (ditetradec-7-enoyl, n-C14:1)  (cytosol)
   Genes: BMB171_RS07160 or BMB171_RS04995 or BMB171_RS17345
   MetaNetX MNXR69814

44. Phosphatidylserine decarboxylase (n-C14:1), EC 4.1.1.65
   H+ + phosphatidylserine (ditetradec-7-enoyl, n-C14:1) => CO2 + phosphatidylethanolamine (ditetradec-7-enoyl, n-C14:1)  (cytosol)
   Genes: BMB171_RS21640
   MetaNetX MNXR94266

45. Lysophospholipase L1 (2-acylglycerophosphotidate, n-C14:1), EC 3.1.1.5
   1-tetradec-7-enoyl-sn-glycerol 3-phosphate + H2O => Glycerol 3-phosphate + H+ + tetradecenoate (n-C14:1)  (cytosol)
   Genes: BMB171_RS23675 or BMB171_RS09185
   MetaNetX MNXR69333

46. glycerol-3-phosphate acyltransferase (C16:0), EC 2.3.1.15
   Glycerol 3-phosphate + Palmitoyl-ACP (n-C16:0ACP) => 1-hexadecanoyl-sn-glycerol 3-phosphate + acyl carrier protein  (cytosol)
   Genes: BMB171_RS19095 and BMB171_RS17855
   MetaNetX MNXR69067

47. palmitoyl-1-acylglycerol-3-phosphate O-acyltransferase, EC 2.3.1.51
   1-hexadecanoyl-sn-glycerol 3-phosphate + Palmitoyl-CoA (n-C16:0CoA) => CoA + 1,2-dihexadecanoyl-sn-glycerol 3-phosphate  (cytosol)
   Genes: BMB171_RS01165 or BMB171_RS10885
   MetaNetX MNXR94332

48. CDP-diacylglycerol synthetase (n-C16:0), EC 2.7.7.41
   CTP + H+ + 1,2-dihexadecanoyl-sn-glycerol 3-phosphate => CDP-1,2-dihexadecanoylglycerol + Diphosphate  (cytosol)
   Genes: BMB171_RS18940
   MetaNetX MNXR82153

49. Phosphatidylglycerol synthase (n-C16:0), EC 2.7.8.5
   CDP-1,2-dihexadecanoylglycerol + Glycerol 3-phosphate => CMP + H+ + Phosphatidylglycerophosphate (dihexadecanoyl, n-C16:0)  (cytosol)
   Genes: BMB171_RS18740
   MetaNetX MNXR69695

50. phosphatidylglycerol phosphate phosphatase (n-C16:0), EC 3.1.3.27
   H2O + Phosphatidylglycerophosphate (dihexadecanoyl, n-C16:0) => Phosphatidylglycerol (dihexadecanoyl, n-C16:0) + phosphate  (cytosol)
   Genes: BMB171_RS06520 or BMB171_RS23685 or BMB171_RS11210
   MetaNetX MNXR69683

51. Phosphatidylserine syntase (n-C16:0), EC 2.7.8.8
   CDP-1,2-dihexadecanoylglycerol + L-serine => CMP + H+ + phosphatidylserine (dihexadecanoyl, n-C16:0)  (cytosol)
   Genes: BMB171_RS07160 or BMB171_RS04995 or BMB171_RS17345
   MetaNetX MNXR69815

52. Phosphatidylserine decarboxylase (n-C16:0), EC 4.1.1.65
   H+ + phosphatidylserine (dihexadecanoyl, n-C16:0) => CO2 + phosphatidylethanolamine (dihexadecanoyl, n-C16:0)  (cytosol)
   Genes: BMB171_RS21640
   MetaNetX MNXR69804

53. 1-hexadecanoyl-sn-glycerol 3-phosphate O-acyltransferase (n-C16:0), EC 2.3.1.51
   1-hexadecanoyl-sn-glycerol 3-phosphate + Palmitoyl-ACP (n-C16:0ACP) => acyl carrier protein + 1,2-dihexadecanoyl-sn-glycerol 3-phosphate  (cytosol)
   Genes: BMB171_RS10885 or BMB171_RS01165
   MetaNetX MNXR81583

54. Lysophospholipase L1 (2-acylglycerophosphotidate, n-C16:0), EC 3.1.1.5
   1-hexadecanoyl-sn-glycerol 3-phosphate + H2O => Glycerol 3-phosphate + H+ + Hexadecanoate (n-C16:0)  (cytosol)
   Genes: BMB171_RS23675 or BMB171_RS09185
   MetaNetX MNXR69334

55. glycerol-3-phosphate acyltransferase (C16:1), EC 2.3.1.15
   Glycerol 3-phosphate + cis-hexadec-9-enoyl-[acyl-carrier protein] (n-C16:1) => 1-hexadec-9-enoyl-sn-glycerol 3-phosphate + acyl carrier protein  (cytosol)
   Genes: BMB171_RS19095 and BMB171_RS17855
   MetaNetX MNXR82925

56. 1-hexadec-7-enoyl-sn-glycerol 3-phosphate O-acyltransferase (n-C16:1), EC 2.3.1.51
   1-hexadec-9-enoyl-sn-glycerol 3-phosphate + cis-hexadec-9-enoyl-[acyl-carrier protein] (n-C16:1) => acyl carrier protein + 1,2-dihexadec-9-enoyl-sn-glycerol 3-phosphate  (cytosol)
   Genes: BMB171_RS01165 or BMB171_RS10885
   MetaNetX MNXR81585

57. CDP-diacylglycerol synthetase (n-C16:1), EC 2.7.7.41
   CTP + H+ + 1,2-dihexadec-9-enoyl-sn-glycerol 3-phosphate => CDP-1,2-dihexadec-9-enoylglycerol + Diphosphate  (cytosol)
   Genes: BMB171_RS18940
   MetaNetX MNXR68652

58. Phosphatidylglycerol synthase (n-C16:1), EC 2.7.8.5
   CDP-1,2-dihexadec-9-enoylglycerol + Glycerol 3-phosphate => CMP + H+ + Phosphatidylglycerophosphate (dihexadec-9-enoyl, n-C16:1)  (cytosol)
   Genes: BMB171_RS18740
   MetaNetX MNXR69697

59. phosphatidylglycerol phosphate phosphatase (n-C16:1), EC 3.1.3.27
   H2O + Phosphatidylglycerophosphate (dihexadec-9-enoyl, n-C16:1) => Phosphatidylglycerol (dihexadec-9-enoyl, n-C16:1) + phosphate  (cytosol)
   Genes: BMB171_RS11210 or BMB171_RS23685 or BMB171_RS06520
   MetaNetX MNXR69685

60. Phosphatidylserine syntase (n-C16:1), EC 2.7.8.8
   CDP-1,2-dihexadec-9-enoylglycerol + L-serine => CMP + H+ + phosphatidylserine (dihexadec-9-enoyl, n-C16:1)  (cytosol)
   Genes: BMB171_RS07160 or BMB171_RS17345 or BMB171_RS04995
   MetaNetX MNXR69816

61. Phosphatidylserine decarboxylase (n-C16:1), EC 4.1.1.65
   H+ + phosphatidylserine (dihexadec-9-enoyl, n-C16:1) => CO2 + phosphatidylethanolamine (dihexadec-9enoyl, n-C16:1)  (cytosol)
   Genes: BMB171_RS21640
   MetaNetX MNXR84036

62. Lysophospholipase L1 (2-acylglycerophosphotidate, n-C16:1), EC 3.1.1.5
   1-hexadec-9-enoyl-sn-glycerol 3-phosphate + H2O => Glycerol 3-phosphate + H+ + Hexadecenoate (n-C16:1)  (cytosol)
   Genes: BMB171_RS09185 or BMB171_RS23675
   MetaNetX MNXR80380

63. glycerol-3-phosphate acyltransferase (C18:0), EC 2.3.1.15
   Glycerol 3-phosphate + Octadecanoyl-ACP (n-C18:0ACP) => 1-octadecanoyl-sn-glycerol 3-phosphate + acyl carrier protein  (cytosol)
   Genes: BMB171_RS17855 and BMB171_RS19095
   MetaNetX MNXR82926

64. stearoyl-1-acylglycerol-3-phosphate O-acyltransferase, EC 2.3.1.51
   1-octadecanoyl-sn-glycerol 3-phosphate + Stearoyl-CoA (n-C18:0CoA) => CoA + 1,2-dioctadecanoyl-sn-glycerol 3-phosphate  (cytosol)
   Genes: BMB171_RS10885 or BMB171_RS01165
   MetaNetX MNXR94334

65. CDP-diacylglycerol synthetase (n-C18:0), EC 2.7.7.41
   CTP + H+ + 1,2-dioctadecanoyl-sn-glycerol 3-phosphate => CDP-1,2-dioctadecanoylglycerol + Diphosphate  (cytosol)
   Genes: BMB171_RS18940
   MetaNetX MNXR82154

66. Phosphatidylglycerol synthase (n-C18:0), EC 2.7.8.5
   CDP-1,2-dioctadecanoylglycerol + Glycerol 3-phosphate => CMP + H+ + Phosphatidylglycerophosphate (dioctadecanoyl, n-C18:0)  (cytosol)
   Genes: BMB171_RS18740
   MetaNetX MNXR69698

67. phosphatidylglycerol phosphate phosphatase (n-C18:0), EC 3.1.3.27
   H2O + Phosphatidylglycerophosphate (dioctadecanoyl, n-C18:0) => Phosphatidylglycerol (dioctadecanoyl, n-C18:0) + phosphate  (cytosol)
   Genes: BMB171_RS11210 or BMB171_RS23685 or BMB171_RS06520
   MetaNetX MNXR69686

68. Phosphatidylserine syntase (n-C18:0), EC 2.7.8.8
   CDP-1,2-dioctadecanoylglycerol + L-serine => CMP + H+ + phosphatidylserine (dioctadecanoyl, n-C18:0)  (cytosol)
   Genes: BMB171_RS04995 or BMB171_RS17345 or BMB171_RS07160
   MetaNetX MNXR69817

69. Phosphatidylserine decarboxylase (n-C18:0), EC 4.1.1.65
   H+ + phosphatidylserine (dioctadecanoyl, n-C18:0) => CO2 + phosphatidylethanolamine (dioctadecanoyl, n-C18:0)  (cytosol)
   Genes: BMB171_RS21640
   MetaNetX MNXR69806

70. 1-octadecanoyl-sn-glycerol 3-phosphate O-acyltransferase (n-C18:0), EC 2.3.1.51
   1-octadecanoyl-sn-glycerol 3-phosphate + Octadecanoyl-ACP (n-C18:0ACP) => acyl carrier protein + 1,2-dioctadecanoyl-sn-glycerol 3-phosphate  (cytosol)
   Genes: BMB171_RS10885 or BMB171_RS01165
   MetaNetX MNXR81586

71. Lysophospholipase L1 (2-acylglycerophosphotidate, n-C18:0), EC 3.1.1.5
   1-octadecanoyl-sn-glycerol 3-phosphate + H2O => Glycerol 3-phosphate + H+ + octadecanoate (n-C18:0)  (cytosol)
   Genes: BMB171_RS23675 or BMB171_RS09185
   MetaNetX MNXR69336

72. glycerol-3-phosphate acyltransferase (C18:1), EC 2.3.1.15
   Glycerol 3-phosphate + cis-octadec-11-enoyl-[acyl-carrier protein] (n-C18:1) => 1-octadec-11-enoyl-sn-glycerol 3-phosphate + acyl carrier protein  (cytosol)
   Genes: BMB171_RS19095 and BMB171_RS17855
   MetaNetX MNXR82928

73. 1-octadec-7-enoyl-sn-glycerol 3-phosphate O-acyltransferase (n-C18:1), EC 2.3.1.51
   1-octadec-11-enoyl-sn-glycerol 3-phosphate + cis-octadec-11-enoyl-[acyl-carrier protein] (n-C18:1) => acyl carrier protein + 1,2-dioctadec-11-enoyl-sn-glycerol 3-phosphate  (cytosol)
   Genes: BMB171_RS01165 or BMB171_RS10885
   MetaNetX MNXR81588

74. CDP-diacylglycerol synthetase (n-C18:1), EC 2.7.7.41
   CTP + H+ + 1,2-dioctadec-11-enoyl-sn-glycerol 3-phosphate => CDP-1,2-dioctadec-11-enoylglycerol + Diphosphate  (cytosol)
   Genes: BMB171_RS18940
   MetaNetX MNXR68654

75. Phosphatidylglycerol synthase (n-C18:1), EC 2.7.8.5
   CDP-1,2-dioctadec-11-enoylglycerol + Glycerol 3-phosphate => CMP + H+ + Phosphatidylglycerophosphate (dioctadec-11-enoyl, n-C18:1)  (cytosol)
   Genes: BMB171_RS18740
   MetaNetX MNXR69699

76. phosphatidylglycerol phosphate phosphatase (n-C18:1), EC 3.1.3.27
   H2O + Phosphatidylglycerophosphate (dioctadec-11-enoyl, n-C18:1) => Phosphatidylglycerol (dioctadec-11-enoyl, n-C18:1) + phosphate  (cytosol)
   Genes: BMB171_RS23685 or BMB171_RS11210 or BMB171_RS06520
   MetaNetX MNXR69687

77. Phosphatidylserine syntase (n-C18:1), EC 2.7.8.8
   CDP-1,2-dioctadec-11-enoylglycerol + L-serine => CMP + H+ + phosphatidylserine (dioctadec-11-enoyl, n-C18:1)  (cytosol)
   Genes: BMB171_RS17345 or BMB171_RS04995 or BMB171_RS07160
   MetaNetX MNXR69818

78. Phosphatidylserine decarboxylase (n-C18:1), EC 4.1.1.65
   H+ + phosphatidylserine (dioctadec-11-enoyl, n-C18:1) => CO2 + phosphatidylethanolamine (dioctadec-11-enoyl, n-C18:1)  (cytosol)
   Genes: BMB171_RS21640
   MetaNetX MNXR69807

79. Lysophospholipase L1 (2-acylglycerophosphotidate, n-C18:1), EC 3.1.1.5
   1-octadec-11-enoyl-sn-glycerol 3-phosphate + H2O => Glycerol 3-phosphate + H+ + octadecenoate (n-C18:1)  (cytosol)
   Genes: BMB171_RS09185 or BMB171_RS23675
   MetaNetX MNXR69337

80. anteisopentadecanoyl-glycerol-3-phosphate O-acyltransferase, EC 2.3.1.15
   fa4coa,Anteiso-C15:0 CoA Anteisopentadecanoyl-CoA + Glycerol 3-phosphate + H+ => 1-anteisopentadecanoyl-sn-glycerol 3-phosphate (12-methyl-tetradecanoyl, anteiso-C15) + CoA  (cytosol)
   Genes: BMB171_RS19095 and BMB171_RS17855
   MetaNetX MNXR28666

81. anteisopentadecanoyl-1-acylglycerol-3-phosphate O-acyltransferase, EC 2.3.1.51
   1-anteisopentadecanoyl-sn-glycerol 3-phosphate (12-methyl-tetradecanoyl, anteiso-C15) + fa4coa,Anteiso-C15:0 CoA Anteisopentadecanoyl-CoA => CoA + H+ + 1,2-dianteisopentadecanoyl-sn-glycerol 3-phosphate (12-methyl-tetradecanoyl, anteiso-C15)  (cytosol)
   Genes: BMB171_RS10885 or BMB171_RS01165
   MetaNetX MNXR28675

82. anteisopentadecanoyl-phosphatidate cytidylyltransferase, EC 2.7.7.41
   CTP + H+ + 1,2-dianteisopentadecanoyl-sn-glycerol 3-phosphate (12-methyl-tetradecanoyl, anteiso-C15) => CDP-1,2-dianteisopentadecanoylglycerol (12-methyl-tetradecanoyl, anteiso-C15) + Diphosphate  (cytosol)
   Genes: BMB171_RS18940
   MetaNetX MNXR80505

83. anteisopentadecanoyl-CDPdiacylglycerolsn-glycerol-3-phosphate 3-phosphatidyltransferase, EC 2.7.8.5
   CDP-1,2-dianteisopentadecanoylglycerol (12-methyl-tetradecanoyl, anteiso-C15) + Glycerol 3-phosphate => CMP + H+ + Phosphatidylglycerophosphate (12-methyl-tetradecanoyl, anteiso-C15)  (cytosol)
   Genes: BMB171_RS18740
   MetaNetX MNXR28720

84. anteisopentadecanoyl-Phosphatidylglycerophosphate phosphohydrolase, EC 3.1.3.27
   H2O + Phosphatidylglycerophosphate (12-methyl-tetradecanoyl, anteiso-C15) => Phosphatidylglycerol (12-methyl-tetradecanoyl, anteiso-C15) + phosphate  (cytosol)
   Genes: BMB171_RS06520 or BMB171_RS23685 or BMB171_RS11210
   MetaNetX MNXR28726

85. anteisopentadecanoyl-CDPdiacylglycerol-serine O-phosphatidyltransferase, EC 2.7.8.8
   CDP-1,2-dianteisopentadecanoylglycerol (12-methyl-tetradecanoyl, anteiso-C15) + L-serine => CMP + H+ + Phosphatidylserine (12-methyl-tetradecanoyl, anteiso-C15)  (cytosol)
   Genes: BMB171_RS07160 or BMB171_RS04995 or BMB171_RS17345
   MetaNetX MNXR28687

86. anteisopentadecanoyl-phosphatidylserine decarboxylase, EC 4.1.1.65
   H+ + Phosphatidylserine (12-methyl-tetradecanoyl, anteiso-C15) => CO2 + Phosphatidylethanolamine (12-methyl-tetradecanoyl, anteiso-C15)  (cytosol)
   Genes: BMB171_RS21640
   MetaNetX MNXR28693

87. anteisoheptadecanoyl-glycerol-3-phosphate O-acyltransferase, EC 2.3.1.15
   fa12coa,Anteiso-C17:0 CoA Anteisoheptadecanoyl-CoA + Glycerol 3-phosphate => 1-anteisoheptadecanoyl-sn-glycerol 3-phosphate (14-methyl-hexadecanoyl, anteiso-C17) + CoA  (cytosol)
   Genes: BMB171_RS19095 and BMB171_RS17855
   MetaNetX MNXR28663

88. anteisoheptadecanoyl-1-acylglycerol-3-phosphate O-acyltransferase, EC 2.3.1.51
   1-anteisoheptadecanoyl-sn-glycerol 3-phosphate (14-methyl-hexadecanoyl, anteiso-C17) + fa12coa,Anteiso-C17:0 CoA Anteisoheptadecanoyl-CoA => CoA + 1,2-dianteisoheptadecanoyl-sn-glycerol 3-phosphate (14-methyl-hexadecanoyl, anteiso-C17)  (cytosol)
   Genes: BMB171_RS01165 or BMB171_RS10885
   MetaNetX MNXR28671

89. anteisoheptadecanoyl-phosphatidate cytidylyltransferase, EC 2.7.7.41
   CTP + H+ + 1,2-dianteisoheptadecanoyl-sn-glycerol 3-phosphate (14-methyl-hexadecanoyl, anteiso-C17) => CDP-1,2-dianteisoheptadecanoylglycerol (14-methyl-hexadecanoyl, anteiso-C17) + Diphosphate  (cytosol)
   Genes: BMB171_RS18940
   MetaNetX MNXR80502

90. anteisoheptadecanoyl-CDPdiacylglycerolsn-glycerol-3-phosphate 3-phosphatidyltransferase, EC 2.7.8.5
   CDP-1,2-dianteisoheptadecanoylglycerol (14-methyl-hexadecanoyl, anteiso-C17) + Glycerol 3-phosphate => CMP + H+ + Phosphatidylglycerophosphate (14-methyl-hexadecanoyl, anteiso-C17)  (cytosol)
   Genes: BMB171_RS18740
   MetaNetX MNXR28717

91. anteisoheptadecanoyl-Phosphatidylglycerophosphate phosphohydrolase, EC 3.1.3.27
   H2O + Phosphatidylglycerophosphate (14-methyl-hexadecanoyl, anteiso-C17) => Phosphatidylglycerol (14-methyl-hexadecanoyl, anteiso-C17) + phosphate  (cytosol)
   Genes: BMB171_RS23685 or BMB171_RS11210 or BMB171_RS06520
   MetaNetX MNXR28723

92. anteisoheptadecanoyl-CDPdiacylglycerol-serine O-phosphatidyltransferase, EC 2.7.8.8
   CDP-1,2-dianteisoheptadecanoylglycerol (14-methyl-hexadecanoyl, anteiso-C17) + L-serine => CMP + H+ + Phosphatidylserine (14-methyl-hexadecanoyl, anteiso-C17)  (cytosol)
   Genes: BMB171_RS17345 or BMB171_RS04995 or BMB171_RS07160
   MetaNetX MNXR28684

93. anteisoheptadecanoyl-phosphatidylserine decarboxylase, EC 4.1.1.65
   H+ + Phosphatidylserine (14-methyl-hexadecanoyl, anteiso-C17) => CO2 + Phosphatidylethanolamine (14-methyl-hexadecanoyl, anteiso-C17)  (cytosol)
   Genes: BMB171_RS21640
   MetaNetX MNXR28690

94. anteisoheptadecanoyl-phosphatidic acid phosphatase, EC 3.1.3.4
   H2O + 1,2-dianteisoheptadecanoyl-sn-glycerol 3-phosphate (14-methyl-hexadecanoyl, anteiso-C17) => 1,2-Dianteisoheptadecanoyl-sn-glycerol + phosphate  (cytosol)
   MetaNetX MNXR28696

95. anteisoheptadecanoyl-UDP-glucosyltransferase (monoglucosyl)
   1,2-Dianteisoheptadecanoyl-sn-glycerol + UDPglucose <=> H+ + Monoglucosyl-1,2 dianteisoheptadecanoylglycerol + UDP  (cytosol)
   Genes: BMB171_RS02575
   MetaNetX MNXR80529

96. anteisoheptadecanoyl-UDP-glucosyltransferase (diglucosyl)
   Monoglucosyl-1,2 dianteisoheptadecanoylglycerol + UDPglucose <=> Diglucosyl-1,2 dianteisoheptadecanoylglycerol + H+ + UDP  (cytosol)
   Genes: BMB171_RS02575
   MetaNetX MNXR80520

Subsystem: Glycerophospholipid metabolism